# Carbon fixation in photosynthetic organisms - Helicobacter pylori Rif2
KEGG pathway hei00710
Organism: Helicobacter pylori Rif2 (Prokaryotes > Bacteria > Campylobacterota > Helicobacter)
Projected from a reference pathway through KEGG orthologs, so not all of it need apply to this organism.
Only part of this genome's gene assignments is listed here.
Class: Metabolism > Energy metabolism

## Reductive pentose phosphate cycle (Calvin cycle) (module M00165, partly present)
1. CO2 + D-Ribulose 1,5-bisphosphate => 3-Phospho-D-glycerate. Reaction R00024.
2. 3-Phospho-D-glycerate => 3-Phospho-D-glyceroyl phosphate. ATP + 3-Phospho-D-glycerate <=> ADP + 3-Phospho-D-glyceroyl phosphate (R01512, EC 2.7.2.3). Catalysed by phosphoglycerate kinase: pgk (C730_06950).
3. 3-Phospho-D-glyceroyl phosphate => D-Glyceraldehyde 3-phosphate. D-Glyceraldehyde 3-phosphate + Orthophosphate + NAD+ <=> 3-Phospho-D-glyceroyl phosphate + NADH + H+ (R01061, EC 1.2.1.12). Catalysed by glyceraldehyde 3-phosphate dehydrogenase (phosphorylating): C730_04745, C730_06955.
4. D-Glyceraldehyde 3-phosphate <=> Glycerone phosphate (R01015, EC 5.3.1.1). Catalysed by triosephosphate isomerase (TIM): tpiA (C730_00965).
5. D-Glyceraldehyde 3-phosphate + Glycerone phosphate => D-Fructose 1,6-bisphosphate. D-Fructose 1,6-bisphosphate <=> Glycerone phosphate + D-Glyceraldehyde 3-phosphate (R01068, EC 4.1.2.13). Catalysed by fructose-bisphosphate aldolase, class II: C730_00875.
6. D-Fructose 1,6-bisphosphate => D-Fructose 6-phosphate. D-Fructose 1,6-bisphosphate + H2O <=> D-Fructose 6-phosphate + Orthophosphate (R00762, EC 3.1.3.11). Catalysed by fructose-1,6-bisphosphatase I: C730_07160.
7. D-Fructose 6-phosphate + D-Glyceraldehyde 3-phosphate <=> D-Erythrose 4-phosphate + D-Xylulose 5-phosphate (R01067, EC 2.2.1.1). Catalysed by transketolase: C730_05620.
8. D-Erythrose 4-phosphate + Glycerone phosphate => Sedoheptulose 1,7-bisphosphate. Sedoheptulose 1,7-bisphosphate <=> Glycerone phosphate + D-Erythrose 4-phosphate (R01829, EC 4.1.2.13). Catalysed by fructose-bisphosphate aldolase, class II: C730_00875.
9. From the product of step 7: D-Erythrose 4-phosphate + D-Fructose 6-phosphate => Sedoheptulose 7-phosphate + D-Glyceraldehyde 3-phosphate. Sedoheptulose 7-phosphate + D-Glyceraldehyde 3-phosphate <=> D-Erythrose 4-phosphate + D-Fructose 6-phosphate (R08575, EC 2.2.1.2). Catalysed by transaldolase: C730_07750.
10. From the product of step 8: Sedoheptulose 1,7-bisphosphate => Sedoheptulose 7-phosphate. Reaction R01845.
11. Sedoheptulose 7-phosphate + D-Glyceraldehyde 3-phosphate <=> D-Ribose 5-phosphate + D-Xylulose 5-phosphate (R01641, EC 2.2.1.1). Catalysed by transketolase: C730_05620.
12. D-Ribose 5-phosphate <=> D-Ribulose 5-phosphate (R01056, EC 5.3.1.6). Catalysed by ribose 5-phosphate isomerase B: C730_02965.
13. From the product of step 11: D-Xylulose 5-phosphate => D-Ribulose 5-phosphate. D-Ribulose 5-phosphate <=> D-Xylulose 5-phosphate (R01529, EC 5.1.3.1). Catalysed by ribulose-phosphate 3-epimerase: C730_07165.
14. D-Ribulose 5-phosphate => D-Ribulose 1,5-bisphosphate. Reaction R01523.
